PlantCoreMetabolism v2.0.0 (ljs1002/A-role-for-fermentation-in-aerobic-conditions-as-revealed-by-computational-analysis): GDP-glucosebiosynthesis
Organism: an organism or community that the file does not name
5 reactions.

- GLC-1-P <-> GLC-6-P in the plastid. PHOSPHOGLUCMUT-RXN:|Phosphoglucomutase| (EC 5.4.2.2), no gene assigned.
- GLC-1-P <-> GLC-6-P in the cytoplasm. PHOSPHOGLUCMUT-RXN:|Phosphoglucomutase| (EC 5.4.2.2), no gene assigned.
- 0.65 GTP + H+ + GLC-1-P + 0.35 aGTP -> 0.35 aPPI + GDP-D-GLUCOSE + 0.65 PPi in the cytoplasm. 2.7.7.34-RXN:Glucose-1-phosphate guanylyltransferase, no gene assigned.
- beta-D-Glucose + 0.35 aATP + 0.65 ATP -> 0.5 ADP + 0.85 H+ + 0.5 aADP + GLC-6-P in the cytoplasm. GLUCOKIN-RXN:Glucokinase (EC 2.7.1.2), no gene assigned.
- 0.1 aATP + 0.9 ATP + beta-D-Glucose -> GLC-6-P + 0.2 aADP + 0.8 ADP + 0.9 H+ in the plastid. GLUCOKIN-RXN:Glucokinase (EC 2.7.1.2), no gene assigned.